AC (cumbof/muODE): Entner-Doudoroff pathway III (semi-phosphorylative)
Organism: an organism or community that the file does not name
16 reactions and 10 genes.

1. 2-phospho-D-glycerate hydro-lyase (phosphoenolpyruvate-forming), EC 4.2.1.11
   2-Phospho-D-glycerate <=> H2O + Phosphoenolpyruvate  (cytosol)
   Genes: CP102254_1_1011 or CP102254_1_1344 or CP102254_1_1810

2. ATP:pyruvate 2-O-phosphotransferase, EC 2.7.1.40
   H+ + ADP + Phosphoenolpyruvate => Pyruvate + ATP  (cytosol)
   Genes: CP102254_1_2212

3. D-4-Hydroxy-2-oxoglutarate glyoxylate-lyase, EC 4.1.1.112
   (2R)-2-hydroxy-4-oxopentanedioate <=> Pyruvate + Glyoxalate  (cytosol)
   Genes: CP102254_1_1283

4. GTP:pyruvate 2-O-phosphotransferase, EC 2.7.1.40
   H+ + Phosphoenolpyruvate + GDP => Pyruvate + GTP  (cytosol)
   Genes: CP102254_1_2212

5. CTP:pyruvate 2-O-phosphotransferase, EC 2.7.1.40
   H+ + Phosphoenolpyruvate + CDP => Pyruvate + CTP  (cytosol)
   Genes: CP102254_1_2212

6. UTP:pyruvate 2-O-phosphotransferase, EC 2.7.1.40
   H+ + UDP + Phosphoenolpyruvate => Pyruvate + UTP  (cytosol)
   Genes: CP102254_1_2212

7. ITP:pyruvate 2-O-phosphotransferase, EC 2.7.1.40
   H+ + Phosphoenolpyruvate + IDP => Pyruvate + ITP  (cytosol)
   Genes: CP102254_1_2212

8. dATP:pyruvate 2-O-phosphotransferase, EC 2.7.1.40
   H+ + Phosphoenolpyruvate + dADP => Pyruvate + dATP  (cytosol)
   Genes: CP102254_1_2212

9. dGTP:pyruvate 2-O-phosphotransferase, EC 2.7.1.40
   H+ + Phosphoenolpyruvate + dGDP => Pyruvate + dGTP  (cytosol)
   Genes: CP102254_1_2212

10. NTP:pyruvate O2-phosphotransferase, EC 2.7.1.40
   H+ + Phosphoenolpyruvate + NDP => Pyruvate + NTP  (cytosol)
   Genes: CP102254_1_2212

11. D-glyceraldehyde 3-phosphate:NADP+ oxidoreductase, EC 1.2.1.9
   H2O + NADP + Glyceraldehyde3-phosphate => 2 H+ + NADPH + 3-Phosphoglycerate  (cytosol)

12. 2-Phospho-D-glycerate 2,3-phosphomutase, EC 5.4.2.12
   2-Phospho-D-glycerate <=> 3-Phosphoglycerate  (cytosol)
   Genes: CP102254_1_1343 or CP102254_1_3042

13. D-gluconate hydro-lyase (2-dehydro-3-deoxy-D-gluconate-forming), EC 4.2.1.140, 4.2.1.39
   GLCN => H2O + 2-keto-3-deoxygluconate  (cytosol)
   Genes: CP102254_1_1989 or CP102254_1_403

14. ATP:2-dehydro-3-deoxy-D-gluconate 6-phosphotransferase, EC 2.7.1.178, 2.7.1.45
   ATP + 2-keto-3-deoxygluconate => H+ + ADP + 2-Keto-3-deoxy-6-phosphogluconate  (cytosol)
   Genes: CP102254_1_411

15. ATP:2-dehydro-3-deoxy-D-gluconate 6-phosphotransferase, EC 2.7.1.178, 2.7.1.45
   ATP + 2-keto-3-deoxygluconate => H+ + ADP + 2-Dehydro-3-deoxy-D-galactonate 6-phosphate  (cytosol)
   Genes: CP102254_1_411

16. 3-Phospho-D-erythronate hydro-lyase, EC 4.2.1.11
   3-Phospho-D-erythronate <=> H2O + Phosphoenol-4-deoxy-3-tetrulosonate  (cytosol)
   Genes: CP102254_1_1011 or CP102254_1_1344 or CP102254_1_1810